# Chlorocyclohexane and chlorobenzene degradation - Bradyrhizobium sp. Ash2021
KEGG pathway braa00361
Organism: Bradyrhizobium sp. Ash2021 (Prokaryotes > Bacteria > Alphaproteobacteria > Bradyrhizobium)
Derived from the reference map by orthology, which does not show that the pathway is active here.
Only part of this genome's gene assignments is listed here.
Class: Metabolism > Xenobiotics biodegradation and metabolism

[Reactions]
* Chloranil => Tetrachlorohydroquinone. Tetrachlorohydroquinone + NAD+ <=> Chloranil + NADH + H+ (R11585, EC 1.1.1.404). Catalysed by tetrachlorobenzoquinone reductase: NL528_11735.
* 2-Chloromaleylacetate => 2-Maleylacetate. 2-Chloromaleylacetate + NADH <=> 2-Maleylacetate + NAD+ + Cl- (R05355, EC 1.3.1.32). Catalysed by maleylacetate reductase: NL528_03615, NL528_05460, NL528_33875.
* 1,3,4,6-Tetrachloro-1,4-cyclohexadiene => 2,4,5-Trichloro-2,5-cyclohexadiene-1-ol. 1,3,4,6-Tetrachloro-1,4-cyclohexadiene + H2O <=> 2,4,5-Trichloro-2,5-cyclohexadiene-1-ol + Hydrochloric acid (R05369, EC 3.8.1.5). Catalysed by haloalkane dehalogenase: NL528_08295, NL528_12005, NL528_43345, NL528_43885.
* 2,4,5-Trichloro-2,5-cyclohexadiene-1-ol => 2,5-Dichloro-2,5-cyclohexadiene-1,4-diol. 2,4,5-Trichloro-2,5-cyclohexadiene-1-ol + H2O <=> 2,5-Dichloro-2,5-cyclohexadiene-1,4-diol + Hydrochloric acid (R05370, EC 3.8.1.5). Catalysed by haloalkane dehalogenase: NL528_08295, NL528_12005, NL528_43345, NL528_43885.
* Benzene-1,2,4-triol => 2-Maleylacetate. Benzene-1,2,4-triol + Oxygen <=> 2-Maleylacetate (R03891, EC 1.13.11.37). Catalysed by hydroxyquinol 1,2-dioxygenase: NL528_15390, NL528_18405.
* 2,5-Dichloro-carboxymethylenebut-2-en-4-olide => 2,5-Dichloro-4-oxohex-2-enedioate. 2,5-Dichloro-carboxymethylenebut-2-en-4-olide + H2O <=> 2,5-Dichloro-4-oxohex-2-enedioate (R06835, EC 3.1.1.45). Catalysed by carboxymethylenebutenolidase: NL528_10385, NL528_12915, NL528_28725, NL528_44675.
* 2,5-Dichloro-4-oxohex-2-enedioate => 2-Chloro-3-oxoadipate. 2,5-Dichloro-4-oxohex-2-enedioate + 2 NADH + 2 H+ <=> 2-Chloro-3-oxoadipate + Hydrochloric acid + 2 NAD+ (R06848, EC 1.3.1.32). Catalysed by maleylacetate reductase: NL528_03615, NL528_05460, NL528_33875.
* Chloroacetic acid => Glycolate. Chloroacetic acid + H2O <=> Glycolate + Hydrochloric acid (R05287, EC 3.8.1.2, 3.8.1.3). Catalysed by 2-haloacid dehalogenase: NL528_06240, NL528_09705, NL528_12030, NL528_12125, NL528_21175, NL528_29055, NL528_29255, NL528_43305, NL528_46165; haloacetate dehalogenase: NL528_10035.
* cis-2-Chloro-4-carboxymethylenebut-2-en-1,4-olide => 2-Chloromaleylacetate. cis-2-Chloro-4-carboxymethylenebut-2-en-1,4-olide + H2O <=> 2-Chloromaleylacetate (R05511, EC 3.1.1.45). Catalysed by carboxymethylenebutenolidase: NL528_10385, NL528_12915, NL528_28725, NL528_44675.
* trans-4-Carboxymethylenebut-2-en-4-olide => 2-Maleylacetate. trans-4-Carboxymethylenebut-2-en-4-olide + H2O <=> 2-Maleylacetate (R06838, EC 3.1.1.45). Catalysed by carboxymethylenebutenolidase: NL528_10385, NL528_12915, NL528_28725, NL528_44675.
* 4-Chlorocatechol => 3-Chloro-cis,cis-muconate. 4-Chlorocatechol + Oxygen <=> 3-Chloro-cis,cis-muconate (R04258, EC 1.13.11.1). Catalysed by catechol 1,2-dioxygenase: catA (NL528_32240), NL528_44200.
* cis-4-Carboxymethylenebut-2-en-4-olide => 2-Maleylacetate. cis-4-Carboxymethylenebut-2-en-4-olide + H2O <=> 2-Maleylacetate (R03893, EC 3.1.1.45). Catalysed by carboxymethylenebutenolidase: NL528_10385, NL528_12915, NL528_28725, NL528_44675.
* 3-Chloro-cis,cis-muconate => Protoanemonin. 3-Chloro-cis,cis-muconate <=> Protoanemonin + Hydrochloric acid + CO2 (R05390, EC 5.5.1.1). Catalysed by muconate cycloisomerase: NL528_32250.
* Protoanemonin => cis-Acetylacrylate. Protoanemonin + H2O <=> cis-Acetylacrylate (R05510, EC 3.1.1.45). Catalysed by carboxymethylenebutenolidase: NL528_10385, NL528_12915, NL528_28725, NL528_44675.
* 4-Chlorocatechol => 5-Chloro-2-hydroxymuconic semialdehyde. 4-Chlorocatechol + Oxygen <=> 5-Chloro-2-hydroxymuconic semialdehyde (R05406, EC 1.13.11.2). Catalysed by catechol 2,3-dioxygenase: NL528_03885.
* beta-1,2,3,4,5,6-Hexachlorocyclohexane => beta-2,3,4,5,6-Pentachlorocyclohexanol. beta-1,2,3,4,5,6-Hexachlorocyclohexane + H2O <=> beta-2,3,4,5,6-Pentachlorocyclohexanol + Hydrochloric acid (R07669, EC 3.8.1.5). Catalysed by haloalkane dehalogenase: NL528_08295, NL528_12005, NL528_43345, NL528_43885.
* beta-2,3,4,5,6-Pentachlorocyclohexanol => beta-2,3,5,6-Tetrachloro-1,4-cyclohexanediol. beta-2,3,4,5,6-Pentachlorocyclohexanol + H2O <=> beta-2,3,5,6-Tetrachloro-1,4-cyclohexanediol + Hydrochloric acid (R07670, EC 3.8.1.5). Catalysed by haloalkane dehalogenase: NL528_08295, NL528_12005, NL528_43345, NL528_43885.
* Tetrachlorocatechol => Tetrachloro-cis,cis-muconate. Tetrachlorocatechol + Oxygen <=> Tetrachloro-cis,cis-muconate (R09134, EC 1.13.11.1). Catalysed by catechol 1,2-dioxygenase: catA, NL528_44200.
* 2,3,5-Trichlorodienelactone => 2,3,5-Trichloromaleylacetate. 2,3,5-Trichlorodienelactone + H2O <=> 2,3,5-Trichloromaleylacetate (R09136, EC 3.1.1.45). Catalysed by carboxymethylenebutenolidase: NL528_10385, NL528_12915, NL528_28725, NL528_44675.
* 2,3,5-Trichloromaleylacetate => 2,4-Dichloro-3-oxoadipate. 2,3,5-Trichloromaleylacetate + 2 NADH + 2 H+ <=> 2,4-Dichloro-3-oxoadipate + 2 NAD+ + Hydrochloric acid (R09137, EC 1.3.1.32). Catalysed by maleylacetate reductase: NL528_03615, NL528_05460, NL528_33875.
* 2,3,5-Trichloromaleylacetate => 2,4-Dichloro-3-oxoadipate. 2,3,5-Trichloromaleylacetate + 2 NADPH + 2 H+ <=> 2,4-Dichloro-3-oxoadipate + 2 NADP+ + Hydrochloric acid (R09138, EC 1.3.1.32). Catalysed by maleylacetate reductase: NL528_03615, NL528_05460, NL528_33875.
